208479.0 (lanl/friendlyNets): Fructose and mannose metabolism
Organism: Enterocloster bolteae
12 reactions and 24 genes.
The model file names no subsystems; reactions are grouped by the subsystem or pathway that their identifiers have in BiGG, VMH, KEGG or MetaCyc, so a group may be only a fragment of its pathway.

- GDP-mannose => GDP-4-dehydro-D-rhamnose + H2O in the cytosol. GDP-mannose 4,6-hydro-lyase (GDP-4-dehydro-6-deoxy-D-mannose-forming) (EC 4.2.1.47), encoded by UOX69926.1 or UOX69941.1.
- L-Sorbose + Protein N-pros-phosphohistidine <=> L-Sorbose 1P + Protein histidine in the cytosol. Protein-N(pai)-phosphohistidine:sugar N(pai)-phosphotransferase (EC 2.7.1.69), encoded by UOX70254.1 or UOX68372.1 or UOX68578.1.
- ATP + D-fructose-1-phosphate => ADP + H+ + D-fructose-1,6-bisphosphate in the cytosol. ATP:D-fructose-1-phosphate 6-phosphotransferase (EC 2.7.1.56), encoded by UOX68177.1.
- Allulose 6-phosphate <=> H+ + D-fructose-6-phosphate in the cytosol. D-allulose-6-phosphate 3-epimerase (EC 5.1.3.-), encoded by UOX68343.1.
- D-fructose-1-phosphate <=> D-Glyceraldehyde + Glycerone-phosphate in the cytosol. D-Fructose 1-phosphate D-glyceraldehyde-3-phosphate-lyase (EC 4.1.2.13), encoded by UOX70092.1 or UOX68137.1 or UOX69044.1 or UOX69681.1 or UOX69847.1 or UOX68142.1 or UOX68139.1 or UOX69050.1 or UOX69463.1 or UOX70093.1 or UOX71894.1 or UOX69675.1 or UOX69720.1.
- L-Rhamnulose 1-phosphate <=> Glycerone-phosphate + L-Lactaldehyde in the cytosol. L-Rhamnulose-1-phosphate lactaldehyde-lyase (EC 4.1.2.19), encoded by UOX71431.1.
- L-Fucose <=> L-Fuculose in the cytosol. L-fucose aldose-ketose-isomerase (EC 5.3.1.25, 5.3.1.3), encoded by UOX72777.1.
- L-Rhamnose <=> L-Rhamnulose in the cytosol. L-Rhamnose ketol-isomerase (EC 5.3.1.14), encoded by UOX71430.1.
- L-Rhamnulose + ATP => L-Rhamnulose 1-phosphate + ADP + H+ in the cytosol. ATP:L-rhamnulose 1-phosphotransferase (EC 2.7.1.5), encoded by UOX71428.1.
- beta-L-Rhamnose <=> L-Rhamnulose in the cytosol. L-Rhamnose ketol-isomerase (EC 5.3.1.14), encoded by UOX71430.1.
- alpha-L-Rhamnose <=> L-Rhamnulose in the cytosol. L-Rhamnose ketol-isomerase (EC 5.3.1.14), encoded by UOX71430.1.
- D-mannose-6-phosphate => 6-O-phosphonato-beta-D-fructofuranose in the cytosol. D-mannose-6-phosphate aldose-ketose-isomerase (EC 5.3.1.8), no gene assigned.